Path2Models BMID000000141699: Biotin metabolism
Organism: Nocardia farcinica (strain IFM 10152)
10 reactions and 13 genes.
The model assigns no subsystems; reactions are grouped by the KEGG pathway of their KEGG reaction, so a group may be only a fragment of its pathway. Arrows are two-way because the pipeline did not curate directions.

reaction | equation | compartment | EC | gene rule | PMID
Biotinyl-5'-AMP:apo-[carboxylase] ligase (AMP-forming) | H(+) + AMP + Holo-[carboxylase] <=> biotinyl-5'-AMP + Apo-[carboxylase] | intracellular | 6.3.4.10, 6.3.4.11, 6.3.4.15, 6.3.4.9 | NFA_RS05040 | -
biotin:CoA ligase (AMP-forming) | H(+) + ATP + biotin <=> diphosphate(3-) + biotinyl-5'-AMP | intracellular | 6.2.1.11, 6.3.4.10, 6.3.4.11, 6.3.4.15, 6.3.4.9 | NFA_RS05040 | -
dethiobiotin:sulfur sulfurtransferase | 2 H(+) + dethiobiotin(1-) + 2 S-adenosyl-L-methionine + 2 e(-) + a sulfur acceptor <=> biotin + 2 5'-deoxyadenosine + 2 L-methionine zwitterion | intracellular | 2.8.1.6 | bioB | -
7,8-Diaminononanoate:carbon-dioxide cyclo-ligase | 3 H(+) + dethiobiotin(1-) + ADP + phosphate <=> 7,8-diaminononanoate cation + CO(2) + ATP | intracellular | 6.3.3.3 | bioD | -
6-Carboxyhexanoyl-CoA:L-alanine C-carboxyhexanoyltransferase (decarboxylating) | H(+) + L-alanine zwitterion + pimeloyl-CoA(5-) <=> 8-amino-7-oxononanoic acid zwitterion + CoA + CO(2) | intracellular | 2.3.1.47 | NFA_RS09160 | -
S-Adenosyl-L-methionine:8-amino-7-oxononanoate aminotransferase | 8-amino-7-oxononanoic acid zwitterion + S-adenosyl-L-methionine <=> 7,8-diaminononanoate cation + S-adenosyl-4-methylthio-2-oxobutanoate | intracellular | 2.6.1.62 | NFA_RS09155 | -
RXN-11484.c | 8-amino-7-oxononanoic acid zwitterion + CO(2) + holo-[acyl-carrier protein] <=> Pimelyl-[acyl-carrier protein] + L-alanine zwitterion | intracellular | 2.3.1.47 | NFA_RS09160 | -
R04869 | 2 H2O + Holo-[carboxylase] <=> Biocytin + 2 a peptide | intracellular | 3.4.-.- | NFA_RS18135 | -
3-hydroxyglutaryl-[acp]-methyl-ester:NADP+ oxidoreductase | H(+) + NADPH + 3-Ketoglutaryl-[acp] methyl ester <=> NADP(+) + 3-Hydroxyglutaryl-[acp] methyl ester | intracellular | 1.1.1.100 | fabG or NFA_RS16940 or fabG or NFA_RS17020 or NFA_RS17420 or NFA_RS02450 or NFA_RS02715 or NFA_RS27120 | -
3-hydroxypimeloyl-[acp]-methyl-ester:NADP+ oxidoreductase | H(+) + NADPH + 3-Ketopimeloyl-[acp] methyl ester <=> NADP(+) + 3-Hydroxypimeloyl-[acp] methyl ester | intracellular | 1.1.1.100 | fabG or NFA_RS16940 or fabG or NFA_RS17020 or NFA_RS17420 or NFA_RS02450 or NFA_RS02715 or NFA_RS27120 | -

Genes: NFA_RS05040, bioB, bioD, NFA_RS09155, NFA_RS18135, NFA_RS09160, fabG, NFA_RS16940, NFA_RS17020, NFA_RS17420, NFA_RS02450, NFA_RS02715, NFA_RS27120